Pathway: Sulfur cycle - Paraburkholderia edwinii
KEGG pathway pew01320
Organism: Paraburkholderia edwinii (Prokaryotes > Bacteria > Betaproteobacteria > Paraburkholderia)
The steps and any description are KEGG's general ones. This genome's genes are matched to them by orthology.
Class: Pathway map

[Assimilatory sulfate reduction, sulfate => H2S (module M00176, partly present)]
Step 1: Sulfate => Adenylyl sulfate. ATP + Sulfate <=> Diphosphate + Adenylyl sulfate (R00529, EC 2.7.7.4). Catalysed by bifunctional enzyme CysN/CysC: cysC (KZJ38_01925); sulfate adenylyltransferase subunit 1: KZJ38_15705; sulfate adenylyltransferase subunit 2: cysD (KZJ38_15710).
Step 2: Adenylyl sulfate => 3'-Phosphoadenylyl sulfate. ATP + Adenylyl sulfate <=> ADP + 3'-Phosphoadenylyl sulfate (R00509, EC 2.7.1.25). Catalysed by bifunctional enzyme CysN/CysC: cysC.
Step 3: 3'-Phosphoadenylyl sulfate => Sulfite. Thioredoxin + 3'-Phosphoadenylyl sulfate <=> Thioredoxin disulfide + Sulfite + Adenosine 3',5'-bisphosphate (R02021, EC 1.8.4.8). Catalysed by phosphoadenosine phosphosulfate reductase: KZJ38_15715.
Step 4: Sulfite => Hydrogen sulfide. Hydrogen sulfide + 3 NADP+ + 3 H2O <=> Sulfite + 3 NADPH + 3 H+ (R00858, EC 1.8.1.2). Catalysed by sulfite reductase (NADPH) hemoprotein beta-component: KZJ38_15725, KZJ38_28830.

[Further reactions]
* Thiosulfate => Sulfate. Thiosulfate + 5 H2O + 8 Ferricytochrome c <=> 2 Sulfate + 8 Ferrocytochrome c + 10 H+ (R10151). Catalysed by sulfane dehydrogenase subunit SoxC: soxC (KZJ38_32035); sulfur-oxidizing protein SoxY: KZJ38_25930; S-disulfanyl-L-cysteine oxidoreductase SoxD: KZJ38_32040.
* Hydrogen sulfide => L-Cysteine. O-Acetyl-L-serine + Hydrogen sulfide <=> L-Cysteine + Acetate (R00897, EC 2.5.1.47). Catalysed by cysteine synthase: KZJ38_17300.

[Modules complete in this genome]
* Cysteine biosynthesis, serine => cysteine (M00021)
